Transport, Outer Membrane Porin in an organism or community that the file does not name
Subsystem of YT_bin_37_pep (JianfengLiu1/Biohydrogen_GEMs_iMeta), a genome-scale metabolic model of an organism or community that the file does not name. It holds 27 reactions.
The model file names no subsystems; reactions are grouped by the subsystem or pathway that their identifiers have in BiGG, VMH, KEGG or MetaCyc, so a group may be only a fragment of its pathway.

1. Meso-2,6-Diaminoheptanedioate transport via diffusion (extracellular to periplasm)
   Meso-2,6-Diaminoheptanedioate [extracellular space] <=> Meso-2,6-Diaminoheptanedioate [periplasm]
   MetaNetX MNXR94741

2. LalaDgluMdap (tripeptide) transport via diffusion (extracellular to periplasm)
   L-alanine-D-glutamate-meso-2,6-diaminoheptanedioate [extracellular space] <=> L-alanine-D-glutamate-meso-2,6-diaminoheptanedioate [periplasm]
   MetaNetX MNXR94971

3. D-alanyl-D-alanine (DalaDala) transport via diffusion (extracellular to periplasm)
   D-Alanyl-D-alanine [extracellular space] <=> D-Alanyl-D-alanine [periplasm]
   MetaNetX MNXR95679

4. L-alanine transport via diffusion (extracellular to periplasm)
   L-Alanine [extracellular space] <=> L-Alanine [periplasm]
   MetaNetX MNXR95706

5. GlcNAc-anhMurNAc transport via diffusion (extracellular to periplasm)
   N-Acetyl-D-glucosamine(anhydrous)N-Acetylmuramic acid [extracellular space] <=> N-Acetyl-D-glucosamine(anhydrous)N-Acetylmuramic acid [periplasm]
   MetaNetX MNXR95839

6. Cadmium (Cd+2) transport via diffusion (extracellular to periplasm)
   Cadmium [extracellular space] <=> Cadmium [periplasm]
   Rhea 28707, 28708; MetaNetX MNXR96499

7. CO2 transport via diffusion (extracellular to periplasm)
   CO2 [extracellular space] <=> CO2 [periplasm]
   Genes: none (spontaneous)
   MetaNetX MNXR96810

8. Cobalt (Co+2) transport via diffusion (extracellular to periplasm)
   Co2+ [extracellular space] <=> Co2+ [periplasm]
   Rhea 28578, 28579; MetaNetX MNXR96821

9. Glycero-3-phosphocholine transport via diffusion (extracellular to periplasm)
   Sn-Glycero-3-phosphocholine [extracellular space] <=> Sn-Glycero-3-phosphocholine [periplasm]
   Rhea 32911, 32912; MetaNetX MNXR99874

10. Glycero-3-phosphoethanolamine transport via diffusion (extracellular to periplasm)
   Sn-Glycero-3-phosphoethanolamine [extracellular space] <=> Sn-Glycero-3-phosphoethanolamine [periplasm]
   MetaNetX MNXR99884

11. Glycerophoglycerol transport via diffusion (extracellular to periplasm)
   Glycerophosphoglycerol [extracellular space] <=> Glycerophosphoglycerol [periplasm]
   MetaNetX MNXR99886

12. Glycero-3-phospho-1-inositol transport via diffusion (extracellular to periplasm)
   Sn-Glycero-3-phospho-1-inositol [extracellular space] <=> Sn-Glycero-3-phospho-1-inositol [periplasm]
   Rhea 32915, 32916; MetaNetX MNXR99888

13. Glycerophosphserine transport via diffusion (extracellular to periplasm)
   Glycerophosphoserine [extracellular space] <=> Glycerophosphoserine [periplasm]
   MetaNetX MNXR99893

14. Glycerol-2-phosphate transport via diffusion (extracellular to periplasm)
   Glycerol 2-phosphate [extracellular space] <=> Glycerol 2-phosphate [periplasm]
   MetaNetX MNXR100319

15. Hydrogen peroxide transport via diffusion (external)
   Hydrogen peroxide [extracellular space] <=> Hydrogen peroxide [periplasm]
   Genes: none (spontaneous)
   MetaNetX MNXR98640

16. H2O transport via diffusion (extracellular to periplasm)
   H2O [extracellular space] <=> H2O [periplasm]
   Genes: none (spontaneous)
   Rhea 29667, 29668; MetaNetX MNXR98641

17. Methanol transport via diffusion (extracellular to periplasm)
   Methanol [extracellular space] <=> Methanol [periplasm]
   Genes: none (spontaneous)
   Rhea 34871, 34872; MetaNetX MNXR101464

18. Nitrious oxide transport via diffusion (extracellular to periplasm)
   Nitrous oxide [extracellular space] <=> Nitrous oxide [periplasm]
   MetaNetX MNXR101797

19. Ammonia transport via diffusion (extracellular to periplasm)
   Ammonium [extracellular space] <=> Ammonium [periplasm]
   Genes: none (spontaneous)
   Rhea 28747, 28748; MetaNetX MNXR101950

20. Nitrite transport via diffusion (extracellular to periplasm)
   Nitrite [extracellular space] <=> Nitrite [periplasm]
   Rhea 28983, 28984; MetaNetX MNXR101912

21. Oxygen transport via diffusion (extracellular to periplasm)
   O2 [extracellular space] <=> O2 [periplasm]
   Genes: none (spontaneous)
   MetaNetX MNXR102090

22. Putrescine transport via diffusion (extracellular to periplasm)
   Putrescine [extracellular space] <=> Putrescine [periplasm]
   MetaNetX MNXR103339

23. Quinate transport via diffusion (extracellular to periplasm)
   Quinate [extracellular space] <=> Quinate [periplasm]
   Rhea 35195, 35196; MetaNetX MNXR103397

24. Ribose transport via diffusion (extracellular to periplasm)
   D-Ribose [extracellular space] <=> D-Ribose [periplasm]
   MetaNetX MNXR104036

25. L-threonine transport via diffusion (extracellular to periplasm)
   L-Threonine [extracellular space] <=> L-Threonine [periplasm]
   Rhea 35019, 35020; MetaNetX MNXR104852

26. L-valine transport via diffusion (extracellular to periplasm)
   L-Valine [extracellular space] <=> L-Valine [periplasm]
   Rhea 29703, 29704; MetaNetX MNXR105190

27. D-xylose transport via diffusion (extracellular to periplasm)
   D-Xylose [extracellular space] <=> D-Xylose [periplasm]
   MetaNetX MNXR105270